Pentose and glucuronate interconversions in Dialister sp. CAG:486 (metagenomic species pangenome msp_0426)
Subsystem of Gut microbiome atlas model msp_0426, a genome-scale metabolic model of Dialister sp. CAG:486 (metagenomic species pangenome msp_0426). It holds 8 reactions.
The model file names no subsystems; reactions are grouped by the subsystem or pathway that their identifiers have in BiGG, VMH, KEGG or MetaCyc, so a group may be only a fragment of its pathway.

1. 2,5-dioxopentanoate:NADP+ 5-oxidoreductase (rxn00196), EC 1.2.1.26
   H2O + NADP + 2,5-Dioxopentanoate => NADPH + 2-Oxoglutarate + 2 H+  (cytosol)

2. UTP:alpha-D-glucose-1-phosphate uridylyltransferase (rxn00213), EC 2.7.7.9
   UTP + Glucose-1-phosphate <=> PPi + UDP-glucose  (cytosol)

3. UDPglucose:NAD+ oxidoreductase (rxn00211), EC 1.1.1.22
   H2O + 2 NAD + UDP-glucose => 2 NADH + 3 H+ + UDPglucuronate  (cytosol)

4. D-Xylose ketol-isomerase (rxn01044), EC 5.3.1.5
   Xylose <=> D-Lyxulose  (cytosol)

5. ATP:L-rhamnulose 1-phosphotransferase (rxn01390), EC 2.7.1.5
   ATP + L-Lyxulose <=> ADP + L-Xylulose 1-phosphate  (cytosol)

6. Xylitol:NADP+ 4-oxidoreductase (L-xylulose-forming) (rxn01392), EC 1.1.1.10
   NADPH + H+ + L-Lyxulose => NADP + Xylitol  (cytosol)

7. D-mannonate hydro-lyase (rxn03885), EC 4.2.1.8
   D-Mannonate => H2O + 2-keto-3-deoxygluconate  (cytosol)

8. rxn05122, EC 3.2.1.67
   H2O + Digalacturonate => 2 D-Galacturonate  (cytosol)